One subsystem of azospira_genomic (mishakula-group/community_sampling), a genome-scale metabolic model of an organism or community that the file does not name: 7 reactions and 7 genes.
The model file names no subsystems; reactions are grouped by the subsystem or pathway that their identifiers have in BiGG, VMH, KEGG or MetaCyc, so a group may be only a fragment of its pathway.

1. Glycolate:NAD+ oxidoreductase, EC 1.1.1.29
   NAD0 [oryzae_c] + Glycolate0 [oryzae_c] + 0.01 oryzae_GLYCLTDx_oryzae_c upper bound [fraction_reaction] → H+0 [oryzae_c] + Glyoxalate0 [oryzae_c] + NADH0 [oryzae_c]
   Genes: oryzae_NC_016616_1_122596_121670

2. D-Glycerate:NAD+ 2-oxidoreductase, EC 1.1.1.81
   NAD0 [oryzae_c] + Glycerate0 [oryzae_c] + 0.01 oryzae_GLYCDH_1_oryzae_c upper bound [fraction_reaction] ⇌ H+0 [oryzae_c] + NADH0 [oryzae_c] + Hydroxypyruvate0 [oryzae_c] + 0.01 oryzae_GLYCDH_1_oryzae_c lower bound [fraction_reaction]
   Genes: oryzae_NC_016616_1_122596_121670 or oryzae_NC_016616_1_3673568_3672474

3. Glycolate:(FAD) 2-oxidoreductase, EC 1.1.99.14
   H+0 [oryzae_c] + FAD0 [oryzae_c] + Glycolate0 [oryzae_c] + 0.01 oryzae_rxn11933_oryzae_c0_oryzae_c upper bound [fraction_reaction] → Glyoxalate0 [oryzae_c] + FADH20 [oryzae_c]
   Genes: oryzae_NC_016616_1_3666515_3665259 and oryzae_NC_016616_1_3667614_3666520 and (oryzae_NC_016616_1_3669062_3667641 or oryzae_NC_016616_1_374409_375737)

4. ATP:(R)-glycerate 2-phosphotransferase, EC 2.7.1.165
   ATP0 [oryzae_c] + Glycerate0 [oryzae_c] + 0.01 oryzae_GLYCK2_oryzae_c upper bound [fraction_reaction] → H+0 [oryzae_c] + ADP0 [oryzae_c] + 2-Phospho-D-glycerate0 [oryzae_c]

5. Glycolate oxidase, EC 1.1.99.14
   Glycolate0 [oryzae_c] + Ubiquinone-80 [oryzae_c] + 0.01 oryzae_rxn08655_oryzae_c0_oryzae_c upper bound [fraction_reaction] → Glyoxalate0 [oryzae_c] + Ubiquinol-80 [oryzae_c]
   Genes: oryzae_NC_016616_1_3666515_3665259 and oryzae_NC_016616_1_3667614_3666520 and (oryzae_NC_016616_1_3669062_3667641 or oryzae_NC_016616_1_374409_375737)

6. 5,10-Methylenetetrahydrofolate:glycine hydroxymethyltransferase, EC 2.1.2.1
   H2O0 [oryzae_c] + Glycine0 [oryzae_c] + 5-10-Methylenetetrahydrofolate0 [oryzae_c] + 0.01 oryzae_GHMT_oryzae_c upper bound [fraction_reaction] ⇌ L-Serine0 [oryzae_c] + Tetrahydrofolate0 [oryzae_c] + 0.01 oryzae_GHMT_oryzae_c lower bound [fraction_reaction]
   Genes: oryzae_NC_016616_1_1328632_1329873

7. 5,10-methylenetetrahydromethanopterin:glycine hydroxymethyltransferase, EC 2.1.2.1
   L-Serine0 + H4MPT0 → H2O0 + Glycine0 + 5,10-Methylenetetrahydromethanopterin0  (oryzae_c)
   Genes: oryzae_NC_016616_1_1328632_1329873 Closed in the default model.

Genes: oryzae_NC_016616_1_122596_121670, oryzae_NC_016616_1_1328632_1329873, oryzae_NC_016616_1_3673568_3672474, oryzae_NC_016616_1_3666515_3665259, oryzae_NC_016616_1_3667614_3666520, oryzae_NC_016616_1_3669062_3667641, oryzae_NC_016616_1_374409_375737

Subsystem: photorespiration III